One subsystem of Path2Models BMID000000142480, a genome-scale metabolic model of Ruminococcus bromii L2-63: 7 reactions and 9 genes.
The model assigns no subsystems; reactions are grouped by the KEGG pathway of their KEGG reaction, so a group may be only a fragment of its pathway. Arrows are two-way because the pipeline did not curate directions.

1. 1-Deoxy-D-xylulose-5-phosphate pyruvate-lyase (carboxylating), EC 2.2.1.7
   H(+) + pyruvate + D-glyceraldehyde 3-phosphate <=> CO(2) + 1-deoxy-D-xylulose 5-phosphate(2-)  (intracellular)
   Genes: RBR_17920 or RBR_18400

2. 1-Deoxy-D-xylulose-5-phosphate isomeroreductase, EC 1.1.1.267
   H(+) + NADPH + 1-deoxy-D-xylulose 5-phosphate(2-) <=> 2-C-methyl-D-erythritol 4-phosphate(2-) + NADP(+)  (intracellular)
   Genes: RBR_16430

3. CTP: 2-C-Methyl-D-erythritol 4-phosphate cytidylyltransferase, EC 2.7.7.60
   H(+) + diphosphate(3-) + 4-CDP-2-C-methyl-D-erythritol(2-) <=> H(+) + 2-C-methyl-D-erythritol 4-phosphate(2-) + CTP(3-)  (intracellular)
   Genes: RBR_03020 or RBR_14950

4. ATP:4-(Cytidine 5'-diphospho)-2-C-methyl-D-erythritol 2-phosphotransferase, EC 2.7.1.148
   H(+) + 4-CDP-2-C-methyl-D-erythritol 2-phosphate + ADP <=> 4-CDP-2-C-methyl-D-erythritol(2-) + ATP  (intracellular)
   Genes: RBR_14890

5. 2-Phospho-4-(cytidine 5'-diphospho)-2-C-methyl-D-erythritol CMP-lyase (cyclizing), EC 4.6.1.12
   4-CDP-2-C-methyl-D-erythritol 2-phosphate <=> 2-C-methyl-D-erythritol 2,4-cyclic diphosphate(2-) + CMP  (intracellular)
   Genes: RBR_03030

6. (E)-4-hydroxy-3-methylbut-2-en-1-yl-diphosphate:oxidized ferredoxin oxidoreductase (hydrating), EC 1.17.7.1
   H(+) + 2-C-methyl-D-erythritol 2,4-cyclic diphosphate(2-) + 2 reduced ferredoxin <=> 2 oxidized ferredoxin + H2O + 1-hydroxy-2-methyl-2-(E)-butenyl 4-diphosphate  (intracellular)
   Genes: RBR_16410

7. (2E,6E)-farnesyl-diphosphate:isopentenyl-diphosphate cistransferase (adding 8 isopentenyl units), EC 2.5.1.31
   Farnesyl diphosphate + 8 Isopentenyl diphosphate <=> 8 diphosphate(3-) + Undecaprenyl diphosphate  (intracellular)
   Genes: RBR_16450

Genes: RBR_17920, RBR_18400, RBR_16430, RBR_03020, RBR_14950, RBR_14890, RBR_03030, RBR_16410, RBR_16450

Subsystem: Terpenoid backbone biosynthesis